A KEGG organism pathway
Organism: Enterococcus faecalis V583 (Prokaryotes > Bacteria > Bacilli > Enterococcus) (part 2 of 5)
The steps and any description are KEGG's general ones. This genome's genes are matched to them by orthology.

[Reaction sequence 15]
(4) 10-Formyltetrahydrofolate <=> Tetrahydrofolate. Tetrahydrofolate + Formate + ATP <=> ADP + Orthophosphate + 10-Formyltetrahydrofolate (R00943, EC 6.3.4.3). Catalysed by formate--tetrahydrofolate ligase: fhs (EF1725).

[Reaction sequence 16]
(1) Pantothenate <=> D-4'-Phosphopantothenate. ATP + Pantothenate <=> ADP + D-4'-Phosphopantothenate (R03018, EC 2.7.1.33). Catalysed by type I pantothenate kinase: EF0168.
(2) D-4'-Phosphopantothenate <=> (R)-4'-Phosphopantothenoyl-L-cysteine. CTP + D-4'-Phosphopantothenate + L-Cysteine <=> CMP + Diphosphate + (R)-4'-Phosphopantothenoyl-L-cysteine (R04231, EC 6.3.2.5). Catalysed by phosphopantothenate---cysteine ligase (CTP): EF2655.
(3) (R)-4'-Phosphopantothenoyl-L-cysteine <=> Pantetheine 4'-phosphate. (R)-4'-Phosphopantothenoyl-L-cysteine <=> Pantetheine 4'-phosphate + CO2 (R03269, EC 4.1.1.36). Catalysed by phosphopantothenoylcysteine decarboxylase: EF2656.
(4) Pantetheine 4'-phosphate <=> Dephospho-CoA. ATP + Pantetheine 4'-phosphate <=> Diphosphate + Dephospho-CoA (R03035, EC 2.7.7.3). Catalysed by pantetheine-phosphate adenylyltransferase: coaD (EF2451).
(5) Dephospho-CoA <=> CoA. ATP + Dephospho-CoA <=> ADP + CoA (R00130, EC 2.7.1.24). Catalysed by dephospho-CoA kinase: EF0880.

[Reaction sequence 17]
(1) D-Galactose <=> alpha-D-Galactose (R10619, EC 5.1.3.3). Catalysed by aldose 1-epimerase: EF0955, galM (EF1068).
(2) alpha-D-Galactose <=> alpha-D-Galactose 1-phosphate. ATP + alpha-D-Galactose <=> ADP + alpha-D-Galactose 1-phosphate (R01092, EC 2.7.1.6). Catalysed by galactokinase: galK (EF1069).
(3) alpha-D-Galactose 1-phosphate + UDP-glucose <=> UDP-alpha-D-galactose + D-Glucose 1-phosphate. UDP-glucose + alpha-D-Galactose 1-phosphate <=> D-Glucose 1-phosphate + UDP-alpha-D-galactose (R00955, EC 2.7.7.12). Catalysed by UDPglucose--hexose-1-phosphate uridylyltransferase: galT (EF1071), EF2782.
(4) UDP-alpha-D-galactose <=> UDP-glucose. UDP-glucose <=> UDP-alpha-D-galactose (R00291, EC 5.1.3.2). Catalysed by UDP-glucose 4-epimerase: EF0646, galE-1 (EF1070), EF2165, galE-2 (EF2783).

[Reaction sequence 18 (genes listed for only part of it)]
(1) Acetyl-CoA <=> Malonyl-CoA. ATP + Acetyl-CoA + HCO3- <=> ADP + Orthophosphate + Malonyl-CoA (R00742, EC 6.4.1.2). Catalysed by acetyl-CoA carboxylase, biotin carboxylase subunit: accC (EF2877); acetyl-CoA carboxylase carboxyl transferase subunit alpha: accA (EF2875); acetyl-CoA carboxylase carboxyl transferase subunit beta: accD (EF2876); acetyl-CoA carboxylase biotin carboxyl carrier protein: accB (EF2879).
(2) Malonyl-CoA <=> Malonyl-[acyl-carrier protein]. Malonyl-CoA + Acyl-carrier protein <=> CoA + Malonyl-[acyl-carrier protein] (R01626, EC 2.3.1.39). Catalysed by [acyl-carrier-protein] S-malonyltransferase: fabD (EF2882).
(3) From the substrate of step 1: Acetyl-CoA <=> Acetyl-[acyl-carrier protein]. Reaction R01624. No gene is listed for this step.
(4) Acetyl-[acyl-carrier protein] + Malonyl-[acyl-carrier protein] <=> Acetoacetyl-[acp]. Reaction R04355 (fabF-1, fabF-2), as in step 1 of reaction sequence 1.
- Alternative to steps 3-4: Acetyl-CoA + Malonyl-[acyl-carrier protein] <=> Acetoacetyl-[acp]. Acetyl-CoA + Malonyl-[acyl-carrier protein] <=> Acetoacetyl-[acp] + CoA + CO2 (R10707, EC 2.3.1.180). Catalysed by 3-oxoacyl-[acyl-carrier-protein] synthase III: fabH (EF2885).

[Reaction sequence 19]
(1) Pyruvate + Thiamin diphosphate => 2-(alpha-Hydroxyethyl)thiamine diphosphate. Pyruvate + Thiamin diphosphate <=> 2-(alpha-Hydroxyethyl)thiamine diphosphate + CO2 (R00014, EC 1.2.4.1, 2.2.1.6). Catalysed by pyruvate dehydrogenase E1 component subunit alpha: pdhA (EF1353); pyruvate dehydrogenase E1 component subunit beta: pdhB (EF1354); acetolactate synthase I/II/III large subunit: EF1213.
(2) 2-(alpha-Hydroxyethyl)thiamine diphosphate + Enzyme N6-(lipoyl)lysine <=> [Dihydrolipoyllysine-residue acetyltransferase] S-acetyldihydrolipoyllysine + Thiamin diphosphate (R03270, EC 1.2.4.1). Catalysed by pyruvate dehydrogenase E1 component subunit alpha: pdhA; pyruvate dehydrogenase E1 component subunit beta: pdhB.
(3) [Dihydrolipoyllysine-residue acetyltransferase] S-acetyldihydrolipoyllysine => Acetyl-CoA + Enzyme N6-(dihydrolipoyl)lysine. Acetyl-CoA + Enzyme N6-(dihydrolipoyl)lysine <=> CoA + [Dihydrolipoyllysine-residue acetyltransferase] S-acetyldihydrolipoyllysine (R02569, EC 2.3.1.12). Catalysed by pyruvate dehydrogenase E2 component (dihydrolipoyllysine-residue acetyltransferase): aceF (EF1355).
- Alternative to steps 1-3: Pyruvate <=> Acetyl-CoA. Pyruvate + CoA + NAD+ <=> Acetyl-CoA + CO2 + NADH + H+ (R00209, EC 1.2.1.104). Catalysed by pyruvate dehydrogenase E1 component subunit alpha: pdhA; pyruvate dehydrogenase E1 component subunit beta: pdhB; dihydrolipoyl dehydrogenase: lpdA (EF1356), bkdD (EF1661); pyruvate dehydrogenase E2 component (dihydrolipoyllysine-residue acetyltransferase): aceF. Alternatively: 2 Reduced ferredoxin + Acetyl-CoA + CO2 + 2 H+ <=> 2 Oxidized ferredoxin + Pyruvate + CoA (R01196, EC 1.2.7.1). Catalysed by pyruvate-ferredoxin/flavodoxin oxidoreductase: EF2158, EF2559. Alternatively: Pyruvate + CoA + Oxidized flavodoxin <=> Acetyl-CoA + CO2 + Reduced flavodoxin (R10866, EC 1.2.8.1). Catalysed by pyruvate-ferredoxin/flavodoxin oxidoreductase: EF2158, EF2559.
(4) Enzyme N6-(dihydrolipoyl)lysine <=> Enzyme N6-(lipoyl)lysine. Enzyme N6-(dihydrolipoyl)lysine + NAD+ <=> Enzyme N6-(lipoyl)lysine + NADH + H+ (R07618, EC 1.8.1.4). Catalysed by dihydrolipoyl dehydrogenase: lpdA, bkdD.

[Reaction sequence 20]
(1) D-Glucose 1-phosphate <=> dTDP-glucose. dTTP + D-Glucose 1-phosphate <=> Diphosphate + dTDP-glucose (R02328, EC 2.7.7.24). Catalysed by glucose-1-phosphate thymidylyltransferase: rfbA (EF2194).
(2) dTDP-glucose <=> dTDP-4-oxo-6-deoxy-D-glucose. dTDP-glucose <=> dTDP-4-oxo-6-deoxy-D-glucose + H2O (R06513, EC 4.2.1.46). Catalysed by dTDP-glucose 4,6-dehydratase: rfbB (EF2192).
(3) dTDP-4-oxo-6-deoxy-D-glucose <=> dTDP-4-dehydro-beta-L-rhamnose (R06514, EC 5.1.3.13). Catalysed by dTDP-4-dehydrorhamnose 3,5-epimerase: rfbC (EF2193).
(4) dTDP-4-dehydro-beta-L-rhamnose <=> dTDP-L-rhamnose. dTDP-L-rhamnose + NADP+ <=> dTDP-4-dehydro-beta-L-rhamnose + NADPH + H+ (R02777, EC 1.1.1.133). Catalysed by dTDP-4-dehydrorhamnose reductase: EF2191.

[Reaction sequence 21]
(1) 5-(2-Hydroxyethyl)-4-methylthiazole <=> 4-Methyl-5-(2-phosphooxyethyl)thiazole. ATP + 5-(2-Hydroxyethyl)-4-methylthiazole <=> ADP + 4-Methyl-5-(2-phosphooxyethyl)thiazole (R04448, EC 2.7.1.50). Catalysed by hydroxyethylthiazole kinase: EF2777.
(2) New starting compound: 4-Amino-5-hydroxymethyl-2-methylpyrimidine <=> 4-Amino-2-methyl-5-(phosphooxymethyl)pyrimidine. ATP + 4-Amino-5-hydroxymethyl-2-methylpyrimidine <=> ADP + 4-Amino-2-methyl-5-(phosphooxymethyl)pyrimidine (R03471, EC 2.7.1.49). Catalysed by hydroxymethylpyrimidine/phosphomethylpyrimidine kinase: thiD (EF2775).
(3) 4-Amino-2-methyl-5-(phosphooxymethyl)pyrimidine <=> 4-Amino-5-hydroxymethyl-2-methylpyrimidine diphosphate. ATP + 4-Amino-2-methyl-5-(phosphooxymethyl)pyrimidine <=> ADP + 4-Amino-5-hydroxymethyl-2-methylpyrimidine diphosphate (R04509, EC 2.7.4.7). Catalysed by hydroxymethylpyrimidine/phosphomethylpyrimidine kinase: thiD.
(4) 4-Amino-5-hydroxymethyl-2-methylpyrimidine diphosphate + 4-Methyl-5-(2-phosphooxyethyl)thiazole <=> Thiamin monophosphate. 4-Amino-5-hydroxymethyl-2-methylpyrimidine diphosphate + 4-Methyl-5-(2-phosphooxyethyl)thiazole <=> Diphosphate + Thiamin monophosphate (R03223, EC 2.5.1.3). Catalysed by thiamine-phosphate pyrophosphorylase: thiE (EF2776).

[Reaction sequence 22]
(1) Dimethylallyl diphosphate + Isopentenyl diphosphate <=> Geranyl diphosphate. Dimethylallyl diphosphate + Isopentenyl diphosphate <=> Diphosphate + Geranyl diphosphate (R01658, EC 2.5.1.1). Catalysed by geranylgeranyl diphosphate synthase, type II: ispA (EF0981).
(2) Geranyl diphosphate + Isopentenyl diphosphate <=> trans,trans-Farnesyl diphosphate. Geranyl diphosphate + Isopentenyl diphosphate <=> Diphosphate + trans,trans-Farnesyl diphosphate (R02003, EC 2.5.1.10). Catalysed by geranylgeranyl diphosphate synthase, type II: ispA.
(3) trans,trans-Farnesyl diphosphate + Isopentenyl diphosphate <=> Geranylgeranyl diphosphate. trans,trans-Farnesyl diphosphate + Isopentenyl diphosphate <=> Diphosphate + Geranylgeranyl diphosphate (R02061, EC 2.5.1.29). Catalysed by geranylgeranyl diphosphate synthase, type II: ispA.

[Reaction sequence 23]
(1) L-Glutamate <=> L-Glutamyl 5-phosphate. ATP + L-Glutamate <=> ADP + L-Glutamyl 5-phosphate (R00239, EC 2.7.2.11). Catalysed by glutamate 5-kinase: proB (EF0038).
(2) L-Glutamyl 5-phosphate <=> L-Glutamate 5-semialdehyde. L-Glutamate 5-semialdehyde + Orthophosphate + NADP+ <=> L-Glutamyl 5-phosphate + NADPH + H+ (R03313, EC 1.2.1.41). Catalysed by glutamate-5-semialdehyde dehydrogenase: proA (EF0037).
(3) L-Glutamate 5-semialdehyde <=> (S)-1-Pyrroline-5-carboxylate. L-Glutamate 5-semialdehyde <=> (S)-1-Pyrroline-5-carboxylate + H2O (R03314). Non-enzymatic.
(4) (S)-1-Pyrroline-5-carboxylate <=> L-Proline. L-Proline + NADP+ <=> (S)-1-Pyrroline-5-carboxylate + NADPH + H+ (R01251, EC 1.5.1.2). Catalysed by pyrroline-5-carboxylate reductase: EF0961, EF2424.

[Reaction sequence 24]
(1) alpha-D-Glucose <=> alpha-D-Glucose 6-phosphate. Reaction R01786 (glcK), as in step 1 of reaction sequence 4.
(2) alpha-D-Glucose 6-phosphate <=> D-Glucose 1-phosphate. D-Glucose 1-phosphate <=> alpha-D-Glucose 6-phosphate (R00959, EC 5.4.2.2). Catalysed by phosphoglucomutase: EF2425.
(3) D-Glucose 1-phosphate <=> UDP-glucose. UTP + D-Glucose 1-phosphate <=> Diphosphate + UDP-glucose (R00289, EC 2.7.7.9). Catalysed by UTP--glucose-1-phosphate uridylyltransferase: galU (EF1746).

[Reaction sequence 25]
(1) L-Serine <=> O-Acetyl-L-serine. L-Serine + Acetyl-CoA <=> O-Acetyl-L-serine + CoA (R00586, EC 2.3.1.30). Catalysed by serine O-acetyltransferase: cysE (EF0044).
(2) O-Acetyl-L-serine + Hydrogen sulfide <=> L-Cysteine. O-Acetyl-L-serine + Hydrogen sulfide <=> L-Cysteine + Acetate (R00897, EC 2.5.1.47). Catalysed by cysteine synthase: EF0289, cysK (EF1584).

[Reaction sequence 26]
(1) Acetyl-CoA <=> Acetyl phosphate. Acetyl-CoA + Orthophosphate <=> CoA + Acetyl phosphate (R00230, EC 2.3.1.8). Catalysed by phosphate acetyltransferase: pta (EF0949).
(2) Acetyl phosphate <=> Acetate. ATP + Acetate <=> ADP + Acetyl phosphate (R00315, EC 2.7.2.1). Catalysed by acetate kinase: ackA (EF1983).

[Reaction sequence 27 (genes listed for only part of it)]
(1) beta-D-Glucose 6-phosphate <=> D-Glucono-1,5-lactone 6-phosphate. Reaction R02736 (zwf), as in step 1 of reaction sequence 11. Alternatively: Reaction R10907 (zwf), as in step 1 of reaction sequence 11.
(2) D-Glucono-1,5-lactone 6-phosphate <=> 6-Phospho-D-gluconate. Reaction R02035 (EF1918), as in step 2 of reaction sequence 11.
(3) 6-Phospho-D-gluconate <=> D-Ribulose 5-phosphate. Reaction R01528 (gnd, EF3142), as in step 3 of reaction sequence 11. Alternatively: Reaction R10221 (gnd, EF3142), as in step 3 of reaction sequence 11.
(4) D-Ribulose 5-phosphate <=> D-Xylulose 5-phosphate (R01529, EC 5.1.3.1). Catalysed by ribulose-phosphate 3-epimerase: rpe (EF3118).
(5) From the product of step 3: D-Ribulose 5-phosphate <=> D-Ribose 5-phosphate. D-Ribose 5-phosphate <=> D-Ribulose 5-phosphate (R01056, EC 5.3.1.6). Catalysed by ribose 5-phosphate isomerase A: rpiA (EF0197).
(6) D-Ribose 5-phosphate + D-Xylulose 5-phosphate <=> Sedoheptulose 7-phosphate + D-Glyceraldehyde 3-phosphate. Reaction R01641. No gene is listed for this step.
(7) Sedoheptulose 7-phosphate + D-Glyceraldehyde 3-phosphate <=> D-Erythrose 4-phosphate + D-Fructose 6-phosphate. Reaction R08575. No gene is listed for this step.
(8) D-Erythrose 4-phosphate + D-Xylulose 5-phosphate <=> D-Fructose 6-phosphate + D-Glyceraldehyde 3-phosphate. Reaction R01067. No gene is listed for this step.
(9) D-Fructose 6-phosphate <=> alpha-D-Glucose 6-phosphate. Reaction R13199 (pgi), as in step 2 of reaction sequence 4.
(10) alpha-D-Glucose 6-phosphate <=> beta-D-Glucose 6-phosphate (R02739, EC 5.3.1.9). Catalysed by glucose-6-phosphate isomerase: pgi.

[Reaction sequence 28 (genes listed for only part of it)]
(1) Malonyl-[acyl-carrier protein] <=> Malonyl-[acp] methyl ester. Reaction R09543. No gene is listed for this step.
(2) Malonyl-[acp] methyl ester <=> 3-Ketoglutaryl-[acp] methyl ester. Malonyl-[acp] methyl ester + Malonyl-[acyl-carrier protein] <=> 3-Ketoglutaryl-[acp] methyl ester + CO2 + Acyl-carrier protein (R10115, EC 2.3.1.179). Catalysed by 3-oxoacyl-[acyl-carrier-protein] synthase II: fabF-1, fabF-2.
(3) 3-Ketoglutaryl-[acp] methyl ester <=> 3-Hydroxyglutaryl-[acp] methyl ester. 3-Ketoglutaryl-[acp] methyl ester + NADPH + H+ <=> 3-Hydroxyglutaryl-[acp] methyl ester + NADP+ (R10116, EC 1.1.1.100). Catalysed by 3-oxoacyl-[acyl-carrier protein] reductase: EF1773, fabG.
(4) 3-Hydroxyglutaryl-[acp] methyl ester <=> Enoylglutaryl-[acp] methyl ester. 3-Hydroxyglutaryl-[acp] methyl ester <=> Enoylglutaryl-[acp] methyl ester + H2O (R10117, EC 4.2.1.59). Catalysed by 3-hydroxyacyl-[acyl-carrier-protein] dehydratase: fabZ-1, fabZ-2.
(5) Enoylglutaryl-[acp] methyl ester <=> Glutaryl-[acp] methyl ester. Enoylglutaryl-[acp] methyl ester + NADPH + H+ <=> Glutaryl-[acp] methyl ester + NADP+ (R10118, EC 1.3.1.10). Catalysed by enoyl-[acyl-carrier protein] reductase I: fabI.
(6) Glutaryl-[acp] methyl ester <=> 3-Ketopimeloyl-[acp] methyl ester. Glutaryl-[acp] methyl ester + Malonyl-[acyl-carrier protein] <=> 3-Ketopimeloyl-[acp] methyl ester + CO2 + Acyl-carrier protein (R10119, EC 2.3.1.179). Catalysed by 3-oxoacyl-[acyl-carrier-protein] synthase II: fabF-1, fabF-2.
(7) 3-Ketopimeloyl-[acp] methyl ester <=> 3-Hydroxypimeloyl-[acp] methyl ester. 3-Ketopimeloyl-[acp] methyl ester + NADPH + H+ <=> 3-Hydroxypimeloyl-[acp] methyl ester + NADP+ (R10120, EC 1.1.1.100). Catalysed by 3-oxoacyl-[acyl-carrier protein] reductase: EF1773, fabG.
(8) 3-Hydroxypimeloyl-[acp] methyl ester <=> Enoylpimeloyl-[acp] methyl ester. 3-Hydroxypimeloyl-[acp] methyl ester <=> Enoylpimeloyl-[acp] methyl ester + H2O (R10121, EC 4.2.1.59). Catalysed by 3-hydroxyacyl-[acyl-carrier-protein] dehydratase: fabZ-1, fabZ-2.
(9) Enoylpimeloyl-[acp] methyl ester <=> Pimeloyl-[acyl-carrier protein] methyl ester. Enoylpimeloyl-[acp] methyl ester + NADPH + H+ <=> Pimeloyl-[acyl-carrier protein] methyl ester + NADP+ (R10122, EC 1.3.1.10). Catalysed by enoyl-[acyl-carrier protein] reductase I: fabI.
(10) Pimeloyl-[acyl-carrier protein] methyl ester <=> Pimeloyl-[acyl-carrier protein]. Reaction R09725. No gene is listed for this step.

[Reaction sequence 29 (genes listed for only part of it)]
(1) CO2 + D-Ribulose 1,5-bisphosphate <=> 3-Phospho-D-glycerate. Reaction R00024. No gene is listed for this step.
(2) 3-Phospho-D-glycerate <=> 3-Phospho-D-glyceroyl phosphate. Reaction R01512 (pgk), as in step 7 of reaction sequence 4.
(3) 3-Phospho-D-glyceroyl phosphate <=> D-Glyceraldehyde 3-phosphate. Reaction R01061 (gap-1, gap-2), as in step 6 of reaction sequence 4.
(4) D-Glyceraldehyde 3-phosphate <=> Glycerone phosphate. Reaction R01015 (tpiA), as in step 5 of reaction sequence 4.
(5) D-Glyceraldehyde 3-phosphate + Glycerone phosphate <=> D-Fructose 1,6-bisphosphate. Reaction R01068 (fba), as in step 4 of reaction sequence 4.
(6) D-Fructose 1,6-bisphosphate <=> D-Fructose 6-phosphate. D-Fructose 1,6-bisphosphate + H2O <=> D-Fructose 6-phosphate + Orthophosphate (R00762, EC 3.1.3.11). Catalysed by fructose-1,6-bisphosphatase III: EF1503.
(7) D-Fructose 6-phosphate + D-Glyceraldehyde 3-phosphate <=> D-Erythrose 4-phosphate + D-Xylulose 5-phosphate. Reaction R01067. No gene is listed for this step.
(8) D-Erythrose 4-phosphate + Glycerone phosphate <=> Sedoheptulose 1,7-bisphosphate. Sedoheptulose 1,7-bisphosphate <=> Glycerone phosphate + D-Erythrose 4-phosphate (R01829, EC 4.1.2.13). Catalysed by fructose-bisphosphate aldolase, class II: fba.
(9) From the product of step 7: D-Erythrose 4-phosphate + D-Fructose 6-phosphate <=> Sedoheptulose 7-phosphate + D-Glyceraldehyde 3-phosphate. Reaction R08575. No gene is listed for this step.
(10) From the product of step 8: Sedoheptulose 1,7-bisphosphate <=> Sedoheptulose 7-phosphate. Reaction R01845. No gene is listed for this step.
(11) Sedoheptulose 7-phosphate + D-Glyceraldehyde 3-phosphate <=> D-Ribose 5-phosphate + D-Xylulose 5-phosphate. Reaction R01641. No gene is listed for this step.
(12) D-Ribose 5-phosphate <=> D-Ribulose 5-phosphate. Reaction R01056 (rpiA), as in step 5 of reaction sequence 27.
(13) From the product of step 11: D-Xylulose 5-phosphate <=> D-Ribulose 5-phosphate. Reaction R01529 (rpe), as in step 4 of reaction sequence 27.
(14) D-Ribulose 5-phosphate <=> D-Ribulose 1,5-bisphosphate. Reaction R01523. No gene is listed for this step.

[Reaction sequence 30]
(1) L-Glutamine <=> Carbamoyl phosphate. 2 ATP + L-Glutamine + HCO3- + H2O <=> 2 ADP + Orthophosphate + L-Glutamate + Carbamoyl phosphate (R00575, EC 6.3.5.5). Catalysed by carbamoyl-phosphate synthase large subunit: pyraB (EF1716); carbamoyl-phosphate synthase small subunit: pyraA (EF1717).
(2) Carbamoyl phosphate <=> N-Carbamoyl-L-aspartate. Carbamoyl phosphate + L-Aspartate <=> Orthophosphate + N-Carbamoyl-L-aspartate (R01397, EC 2.1.3.2). Catalysed by aspartate carbamoyltransferase catalytic subunit: pyrB (EF1719).
(3) N-Carbamoyl-L-aspartate <=> (S)-Dihydroorotate. (S)-Dihydroorotate + H2O <=> N-Carbamoyl-L-aspartate (R01993, EC 3.5.2.3). Catalysed by dihydroorotase: EF0837, pyrC (EF1718).
(4) (S)-Dihydroorotate <=> Orotate. (S)-Dihydroorotate + Fumarate <=> Orotate + Succinate (R01867, EC 1.3.98.1). Catalysed by dihydroorotate dehydrogenase (fumarate): pyrD-1 (EF0285). Alternatively: (S)-Dihydroorotate + NAD+ <=> Orotate + H+ + NADH (R01869, EC 1.3.1.14). Catalysed by dihydroorotate dehydrogenase electron transfer subunit: pyrDII (EF1715); dihydroorotate dehydrogenase (NAD+) catalytic subunit: pyrD-2 (EF1714).
(5) Orotate + 5-Phospho-alpha-D-ribose 1-diphosphate <=> Orotidine 5'-phosphate. Orotidine 5'-phosphate + Diphosphate <=> Orotate + 5-Phospho-alpha-D-ribose 1-diphosphate (R01870, EC 2.4.2.10). Catalysed by orotate phosphoribosyltransferase: pyrE (EF1712).
(6) Orotidine 5'-phosphate <=> UMP. Orotidine 5'-phosphate <=> UMP + CO2 (R00965, EC 4.1.1.23). Catalysed by orotidine-5'-phosphate decarboxylase: pyrF (EF1713).

[Reaction sequence 31 (genes listed for only part of it)]
(1) Chorismate <=> Isochorismate (R01717, EC 5.4.4.2). Catalysed by menaquinone-specific isochorismate synthase: EF0447.
(2) Isochorismate <=> 2-Succinyl-5-enolpyruvyl-6-hydroxy-3-cyclohexene-1-carboxylate. Isochorismate + 2-Oxoglutarate <=> 2-Succinyl-5-enolpyruvyl-6-hydroxy-3-cyclohexene-1-carboxylate + CO2 (R08165, EC 2.2.1.9). Catalysed by 2-succinyl-5-enolpyruvyl-6-hydroxy-3-cyclohexene-1-carboxylate synthase: menD (EF0448).
(3) 2-Succinyl-5-enolpyruvyl-6-hydroxy-3-cyclohexene-1-carboxylate <=> (1R,6R)-6-Hydroxy-2-succinylcyclohexa-2,4-diene-1-carboxylate. 2-Succinyl-5-enolpyruvyl-6-hydroxy-3-cyclohexene-1-carboxylate <=> (1R,6R)-6-Hydroxy-2-succinylcyclohexa-2,4-diene-1-carboxylate + Pyruvate (R08166, EC 4.2.99.20). Catalysed by 2-succinyl-6-hydroxy-2,4-cyclohexadiene-1-carboxylate synthase: EF0449.
(4) (1R,6R)-6-Hydroxy-2-succinylcyclohexa-2,4-diene-1-carboxylate <=> 2-Succinylbenzoate. 2-Succinylbenzoate + H2O <=> (1R,6R)-6-Hydroxy-2-succinylcyclohexa-2,4-diene-1-carboxylate (R04031, EC 4.2.1.113). Catalysed by o-succinylbenzoate synthase: EF0450.
(5) 2-Succinylbenzoate <=> 2-Succinylbenzoyl-CoA. ATP + 2-Succinylbenzoate + CoA <=> AMP + Diphosphate + 2-Succinylbenzoyl-CoA (R04030, EC 6.2.1.26). Catalysed by o-succinylbenzoate---CoA ligase: EF0446.
(6) 2-Succinylbenzoyl-CoA <=> 1,4-Dihydroxy-2-naphthoyl-CoA. 2-Succinylbenzoyl-CoA <=> 1,4-Dihydroxy-2-naphthoyl-CoA + H2O (R07263, EC 4.1.3.36). Catalysed by naphthoate synthase: menB (EF0445).
(7) 1,4-Dihydroxy-2-naphthoyl-CoA <=> 1,4-Dihydroxy-2-naphthoate. Reaction R07262. No gene is listed for this step.
(8) 1,4-Dihydroxy-2-naphthoate + all-trans-Polyprenyl diphosphate <=> Demethylmenaquinol. all-trans-Polyprenyl diphosphate + 1,4-Dihydroxy-2-naphthoate <=> Demethylmenaquinol + Diphosphate + CO2 (R10757, EC 2.5.1.74). Catalysed by 1,4-dihydroxy-2-naphthoate polyprenyltransferase: EF2056.
(9) Demethylmenaquinol <=> Menaquinol. Reaction R09736. No gene is listed for this step.

[Reaction sequence 32 (genes listed for only part of it)]
(1) Phosphoenolpyruvate + D-Erythrose 4-phosphate <=> 2-Dehydro-3-deoxy-D-arabino-heptonate 7-phosphate. Phosphoenolpyruvate + D-Erythrose 4-phosphate + H2O <=> 2-Dehydro-3-deoxy-D-arabino-heptonate 7-phosphate + Orthophosphate (R01826, EC 2.5.1.54). Catalysed by 3-deoxy-7-phosphoheptulonate synthase: EF1562.
(2) 2-Dehydro-3-deoxy-D-arabino-heptonate 7-phosphate <=> 3-Dehydroquinate. 2-Dehydro-3-deoxy-D-arabino-heptonate 7-phosphate <=> 3-Dehydroquinate + Orthophosphate (R03083, EC 4.2.3.4). Catalysed by 3-dehydroquinate synthase: aroB (EF1563).
(3) 3-Dehydroquinate <=> 3-Dehydroshikimate. 3-Dehydroquinate <=> 3-Dehydroshikimate + H2O (R03084, EC 4.2.1.10). Catalysed by 3-dehydroquinate dehydratase I: aroD (EF1731).
(4) 3-Dehydroshikimate <=> Shikimate. Reaction R02413. No gene is listed for this step.
(5) Shikimate <=> Shikimate 3-phosphate. ATP + Shikimate <=> ADP + Shikimate 3-phosphate (R02412, EC 2.7.1.71). Catalysed by shikimate kinase: aroK (EF1567).
(6) Shikimate 3-phosphate <=> 5-O-(1-Carboxyvinyl)-3-phosphoshikimate. Phosphoenolpyruvate + Shikimate 3-phosphate <=> Orthophosphate + 5-O-(1-Carboxyvinyl)-3-phosphoshikimate (R03460, EC 2.5.1.19). Catalysed by 3-phosphoshikimate 1-carboxyvinyltransferase: aroA (EF1566).
(7) 5-O-(1-Carboxyvinyl)-3-phosphoshikimate <=> Chorismate. 5-O-(1-Carboxyvinyl)-3-phosphoshikimate <=> Chorismate + Orthophosphate (R01714, EC 4.2.3.5). Catalysed by chorismate synthase: aroC (EF1564).

[Reaction sequence 33 (genes listed for only part of it)]
(1) D-Fructose 6-phosphate <=> D-Glucosamine 6-phosphate. L-Glutamine + D-Fructose 6-phosphate <=> L-Glutamate + D-Glucosamine 6-phosphate (R00768, EC 2.6.1.16). Catalysed by glutamine---fructose-6-phosphate transaminase (isomerizing): glmS (EF2151).
(2) D-Glucosamine 6-phosphate <=> alpha-D-Glucosamine 1-phosphate. Reaction R02060. No gene is listed for this step.
(3) alpha-D-Glucosamine 1-phosphate <=> N-Acetyl-alpha-D-glucosamine 1-phosphate. Acetyl-CoA + alpha-D-Glucosamine 1-phosphate <=> CoA + N-Acetyl-alpha-D-glucosamine 1-phosphate (R05332, EC 2.3.1.157). Catalysed by bifunctional UDP-N-acetylglucosamine pyrophosphorylase / glucosamine-1-phosphate N-acetyltransferase: glmU (EF0059).
(4) N-Acetyl-alpha-D-glucosamine 1-phosphate <=> UDP-N-acetyl-alpha-D-glucosamine. UTP + N-Acetyl-alpha-D-glucosamine 1-phosphate <=> Diphosphate + UDP-N-acetyl-alpha-D-glucosamine (R00416, EC 2.7.7.23). Catalysed by bifunctional UDP-N-acetylglucosamine pyrophosphorylase / glucosamine-1-phosphate N-acetyltransferase: glmU.
(5) UDP-N-acetyl-alpha-D-glucosamine <=> UDP-N-acetyl-3-(1-carboxyvinyl)-D-glucosamine. Phosphoenolpyruvate + UDP-N-acetyl-alpha-D-glucosamine <=> UDP-N-acetyl-3-(1-carboxyvinyl)-D-glucosamine + Orthophosphate (R00660, EC 2.5.1.7). Catalysed by UDP-N-acetylglucosamine 1-carboxyvinyltransferase: murAB (EF1169), murAA (EF2605).
(6) UDP-N-acetyl-3-(1-carboxyvinyl)-D-glucosamine <=> UDP-N-acetylmuramate. UDP-N-acetylmuramate + NAD+ <=> UDP-N-acetyl-3-(1-carboxyvinyl)-D-glucosamine + NADH + H+ (R03191, EC 1.3.1.98). Catalysed by UDP-N-acetylmuramate dehydrogenase: murB (EF2733). Alternatively: UDP-N-acetylmuramate + NADP+ <=> UDP-N-acetyl-3-(1-carboxyvinyl)-D-glucosamine + NADPH + H+ (R03192, EC 1.3.1.98). Catalysed by UDP-N-acetylmuramate dehydrogenase: murB.

[Reaction sequence 34 (genes listed for only part of it)]
(1) Acetyl-CoA <=> Acetoacetyl-CoA. Reaction R00238. No gene is listed for this step.
(2) Acetoacetyl-CoA + Acetyl-CoA <=> (S)-3-Hydroxy-3-methylglutaryl-CoA. (S)-3-Hydroxy-3-methylglutaryl-CoA + CoA <=> Acetyl-CoA + H2O + Acetoacetyl-CoA (R01978, EC 2.3.3.10). Catalysed by hydroxymethylglutaryl-CoA synthase: EF1363.
(3) (S)-3-Hydroxy-3-methylglutaryl-CoA <=> (R)-Mevalonate. Reaction R02082. No gene is listed for this step.
(4) (R)-Mevalonate <=> (R)-5-Phosphomevalonate. ATP + (R)-Mevalonate <=> ADP + (R)-5-Phosphomevalonate (R02245, EC 2.7.1.36). Catalysed by mevalonate kinase: mvk (EF0904).
(5) (R)-5-Phosphomevalonate <=> (R)-5-Diphosphomevalonate. ATP + (R)-5-Phosphomevalonate <=> ADP + (R)-5-Diphosphomevalonate (R03245, EC 2.7.4.2). Catalysed by phosphomevalonate kinase: EF0902.
(6) (R)-5-Diphosphomevalonate <=> Isopentenyl diphosphate. ATP + (R)-5-Diphosphomevalonate <=> ADP + Orthophosphate + Isopentenyl diphosphate + CO2 (R01121, EC 4.1.1.33). Catalysed by diphosphomevalonate decarboxylase: mvaD (EF0903).
(7) Isopentenyl diphosphate <=> Dimethylallyl diphosphate (R01123, EC 5.3.3.2). Catalysed by isopentenyl-diphosphate Delta-isomerase: EF0901.

[Reaction sequence 35 (genes listed for only part of it)]
(1) D-Glyceraldehyde 3-phosphate + Pyruvate <=> 1-Deoxy-D-xylulose 5-phosphate. Reaction R05636. No gene is listed for this step.
(2) 1-Deoxy-D-xylulose 5-phosphate <=> 2-C-Methyl-D-erythritol 4-phosphate. Reaction R05688. No gene is listed for this step.
(3) 2-C-Methyl-D-erythritol 4-phosphate <=> 4-(Cytidine 5'-diphospho)-2-C-methyl-D-erythritol. 2-C-Methyl-D-erythritol 4-phosphate + CTP <=> 4-(Cytidine 5'-diphospho)-2-C-methyl-D-erythritol + Diphosphate (R05633, EC 2.7.7.60). Catalysed by 2-C-methyl-D-erythritol 4-phosphate cytidylyltransferase: ispD (EF2172).
(4) 4-(Cytidine 5'-diphospho)-2-C-methyl-D-erythritol <=> 2-Phospho-4-(cytidine 5'-diphospho)-2-C-methyl-D-erythritol. 4-(Cytidine 5'-diphospho)-2-C-methyl-D-erythritol + ATP <=> 2-Phospho-4-(cytidine 5'-diphospho)-2-C-methyl-D-erythritol + ADP (R05634, EC 2.7.1.148). Catalysed by 4-diphosphocytidyl-2-C-methyl-D-erythritol kinase: ispE (EF0051).
(5) 2-Phospho-4-(cytidine 5'-diphospho)-2-C-methyl-D-erythritol <=> 2-C-Methyl-D-erythritol 2,4-cyclodiphosphate. 2-Phospho-4-(cytidine 5'-diphospho)-2-C-methyl-D-erythritol <=> 2-C-Methyl-D-erythritol 2,4-cyclodiphosphate + CMP (R05637, EC 4.6.1.12). Catalysed by 2-C-methyl-D-erythritol 2,4-cyclodiphosphate synthase: ispF (EF0042).
(6) 2-C-Methyl-D-erythritol 2,4-cyclodiphosphate <=> 1-Hydroxy-2-methyl-2-butenyl 4-diphosphate. Reaction R08689 or R10859. No gene is listed for this step.
(7) 1-Hydroxy-2-methyl-2-butenyl 4-diphosphate <=> Isopentenyl diphosphate. Reaction R05884. No gene is listed for this step.
(8) Isopentenyl diphosphate <=> Dimethylallyl diphosphate. Reaction R01123 (EF0901), as in step 7 of reaction sequence 34.

[Reaction sequence 36 (genes listed for only part of it)]
(1) D-Gluconic acid <=> 2-Dehydro-3-deoxy-D-gluconate. Reaction R01538. No gene is listed for this step.
(2) 2-Dehydro-3-deoxy-D-gluconate <=> 2-Dehydro-3-deoxy-6-phospho-D-gluconate. ATP + 2-Dehydro-3-deoxy-D-gluconate <=> ADP + 2-Dehydro-3-deoxy-6-phospho-D-gluconate (R01541, EC 2.7.1.45). Catalysed by 2-dehydro-3-deoxygluconokinase: EF0424, EF0840, EF2265.
(3) 2-Dehydro-3-deoxy-6-phospho-D-gluconate <=> D-Glyceraldehyde 3-phosphate + Pyruvate (R05605, EC 4.1.2.14). Catalysed by 2-dehydro-3-deoxyphosphogluconate aldolase / (4S)-4-hydroxy-2-oxoglutarate aldolase: eda-1 (EF0423), EF2266, eda-2 (EF3134).
(4) D-Glyceraldehyde 3-phosphate <=> 3-Phospho-D-glyceroyl phosphate. Reaction R01061 (gap-1, gap-2), as in step 6 of reaction sequence 4.
(5) 3-Phospho-D-glyceroyl phosphate <=> 3-Phospho-D-glycerate. Reaction R01512 (pgk), as in step 7 of reaction sequence 4.

[Reaction sequence 37 (genes listed for only part of it)]
(1) L-Methionine <=> S-Adenosyl-L-methionine. Orthophosphate + Diphosphate + S-Adenosyl-L-methionine <=> ATP + L-Methionine + H2O (R00177, EC 2.5.1.6). Catalysed by S-adenosylmethionine synthetase: metK (EF0784).
(2) S-Adenosyl-L-methionine <=> S-Adenosyl-L-homocysteine. Reaction R10404. No gene is listed for this step.
(3) S-Adenosyl-L-homocysteine <=> S-Ribosyl-L-homocysteine. S-Adenosyl-L-homocysteine + H2O <=> S-Ribosyl-L-homocysteine + Adenine (R00194, EC 3.2.2.9). Catalysed by adenosylhomocysteine nucleosidase: EF1031, pfs (EF2694).
(4) S-Ribosyl-L-homocysteine <=> L-Homocysteine. S-Ribosyl-L-homocysteine <=> (S)-4,5-Dihydroxypentane-2,3-dione + L-Homocysteine (R01291, EC 4.4.1.21). Catalysed by S-ribosylhomocysteine lyase: luxS (EF1182).
(5) L-Homocysteine <=> L-Cystathionine. Reaction R10305. No gene is listed for this step.
(6) L-Cystathionine <=> L-Cysteine. Reaction R01001. No gene is listed for this step.

[Reaction sequence 38 (genes listed for only part of it)]
(1) Ammonia <=> L-Glutamine. ATP + L-Glutamate + Ammonia <=> ADP + Orthophosphate + L-Glutamine (R00253, EC 6.3.1.2). Catalysed by glutamine synthetase: glnA (EF2159).
(2) L-Glutamine <=> Carbamoyl phosphate. Reaction R00575 (pyraB, pyraA), as in step 1 of reaction sequence 30.
(3) Carbamoyl phosphate <=> L-Citrulline. Carbamoyl phosphate + L-Ornithine <=> Orthophosphate + L-Citrulline (R01398, EC 2.1.3.3). Catalysed by ornithine carbamoyltransferase: argF-1 (EF0105).
(4) L-Citrulline <=> N-(L-Arginino)succinate. Reaction R01954. No gene is listed for this step.
(5) N-(L-Arginino)succinate <=> L-Arginine. Reaction R01086. No gene is listed for this step.

This pathway is Metabolic pathways - Enterococcus faecalis V583.
KEGG pathway efa01100
